Methane metabolism in Escherichia coli (strain UM146)
Subsystem of Path2Models BMID000000142482, a genome-scale metabolic model of Escherichia coli (strain UM146). It holds 32 reactions and 100 genes.
The model assigns no subsystems; reactions are grouped by the KEGG pathway of their KEGG reaction, so a group may be only a fragment of its pathway. Arrows are two-way because the pipeline did not curate directions.

1. D-fructose-1,6-bisphosphate D-glyceraldehyde-3-phosphate-lyase (glycerone-phosphate-forming), EC 4.1.2.13
   D-fructofuranose 1,6-bisphosphate(4-) ⇌ D-glyceraldehyde 3-phosphate + glycerone phosphate  (intracellular)
   Genes: UM146_01920 or UM146_06305 or UM146_18445 or UM146_18450 or MetaCyc_GI9Z_572_MONOMER or MetaCyc_GI9Z_1115_MONOMER or MetaCyc_GI9Z_1652_MONOMER or MetaCyc_GI9Z_3510_MONOMER or MetaCyc_GI9Z_3918_MONOMER or MetaCyc_GI9Z_387_MONOMER or MetaCyc_GI9Z_1258_MONOMER
   KEGG R01068, R01070

2. ATP:glycerone phosphotransferase, EC 2.7.1.29
   H(+) + ADP + glycerone phosphate ⇌ ATP + glycerone  (intracellular)
   Genes: UM146_11060 or UM146_11065 or UM146_22320 or UM146_22325 or MetaCyc_GI9Z_2193_MONOMER or MetaCyc_GI9Z_2194_MONOMER or MetaCyc_GI9Z_2195_MONOMER or MetaCyc_GI9Z_4458_MONOMER or MetaCyc_GI9Z_4459_MONOMER
   KEGG R01011

3. ATP:D-fructose-6-phosphate 1-phosphotransferase, EC 2.7.1.11
   H(+) + D-fructofuranose 1,6-bisphosphate(4-) + ADP ⇌ ATP + beta-D-fructofuranose 6-phosphate(2-)  (intracellular)
   Genes: UM146_08530 or UM146_19810 or UM146_19855 or UM146_21420 or MetaCyc_GI9Z_1700_MONOMER or MetaCyc_GI9Z_3955_MONOMER
   KEGG R00756, R04779

4. D-Fructose-1,6-bisphosphate 1-phosphohydrolase, EC 3.1.3.11
   H2O + D-fructofuranose 1,6-bisphosphate(4-) ⇌ beta-D-fructofuranose 6-phosphate(2-) + phosphate  (intracellular)
   Genes: UM146_19855 or UM146_21420 or UM146_08530 or UM146_19810 or MetaCyc_GI9Z_3964_MONOMER or MetaCyc_GI9Z_4281_MONOMER
   KEGG R00762, R04780

5. D-arabino-hex-3-ulose-6-phosphate isomerase, EC 5.3.1.27
   beta-D-fructofuranose 6-phosphate(2-) ⇌ D-arabino-hex-3-ulose 6-phosphate(2-)  (intracellular)
   Genes: UM146_19310
   KEGG R05339, R09780

6. 3-Phosphoserine:2-oxoglutarate aminotransferase, EC 2.6.1.52
   2-oxoglutarate + O-phospho-L-serine ⇌ 3-phospho-hydroxypyruvate + L-glutamate  (intracellular)
   Genes: UM146_13015 or MetaCyc_GI9Z_2585_MONOMER
   KEGG R04173

7. 3-Phospho-D-glycerate:NAD+ 2-oxidoreductase, EC 1.1.1.95
   H(+) + NADH(2-) + 3-phospho-hydroxypyruvate ⇌ 3-phospho-D-glycerate + NAD(+)  (intracellular)
   Genes: UM146_01965 or UM146_02375 or UM146_17420 or MetaCyc_GI9Z_396_MONOMER or MetaCyc_GI9Z_3480_MONOMER
   KEGG R01513

8. 2-Phospho-D-glycerate 2,3-phosphomutase, EC 5.4.2.1, 5.4.2.4
   3-phospho-D-glycerate ⇌ 2-phospho-D-glycerate  (intracellular)
   Genes: UM146_13880 or UM146_18225 or UM146_22745 or MetaCyc_GI9Z_2757_MONOMER or MetaCyc_GI9Z_3638_MONOMER or MetaCyc_GI9Z_4544_MONOMER
   KEGG R01518

9. 2-phospho-D-glycerate hydro-lyase (phosphoenolpyruvate-forming), EC 4.2.1.11
   H2O + phosphoenolpyruvate ⇌ 2-phospho-D-glycerate  (intracellular)
   Genes: UM146_02675 or MetaCyc_GI9Z_1113_MONOMER or MetaCyc_GI9Z_536_MONOMER
   KEGG R00658

10. ATP:(R)-glycerate 2-phosphotransferase, EC 2.7.1.165, 2.7.1.31
   H(+) + 2-phospho-D-glycerate + ADP ⇌ D-glycerate + ATP  (intracellular)
   Genes: MetaCyc_GI9Z_149_MONOMER or MetaCyc_GI9Z_2947_MONOMER or MetaCyc_GI9Z_4465_MONOMER
   KEGG R08572

11. D-Glycerate:NAD+ 2-oxidoreductase, EC 1.1.1.26, 1.1.1.29, 1.1.1.79, 1.1.1.81
   H(+) + NADH(2-) + 3-hydroxypyruvate ⇌ D-glycerate + NAD(+)  (intracellular)
   Genes: UM146_12160
   KEGG R01388

12. (S)-malate:NAD+ oxidoreductase, EC 1.1.1.299, 1.1.1.37, 1.1.1.38
   H(+) + NADH(2-) + oxaloacetate ⇌ NAD(+) + (S)-malate  (intracellular)
   Genes: UM146_00230 or MetaCyc_GI9Z_47_MONOMER
   KEGG R00342

13. (S)-Malate:CoA ligase (ADP-forming), EC 6.2.1.9
   CoA + ATP + (S)-malate ⇌ (S)-malyl-CoA + ADP + phosphate  (intracellular)
   KEGG R01256

14. (3S)-3-carboxy-3-hydroxypropanoyl-CoA glyoxylate-lyase (acetyl-CoA-forming), EC 4.1.3.24
   acetyl-CoA(4-) + glyoxylate ⇌ (S)-malyl-CoA  (intracellular)
   KEGG R00473

15. Formate:NAD+ oxidoreductase, EC 1.2.1.2
   formate + NAD(+) ⇌ NADH(2-) + CO(2)  (intracellular)
   Genes: UM146_09655 or UM146_09660 or UM146_09665 or UM146_19690 or UM146_19695 or UM146_19700 or UM146_19705 or UM146_20615 or UM146_20620 or MetaCyc_GI9Z_592_MONOMER or MetaCyc_GI9Z_593_MONOMER
   KEGG R00519

16. phosphate:oxaloacetate carboxy-lyase (adding phosphate;phosphoenolpyruvate-forming), EC 4.1.1.31
   H(+) + oxaloacetate + phosphate ⇌ CO(2) + H2O + phosphoenolpyruvate  (intracellular)
   Genes: UM146_20035 or UM146_17070
   KEGG R00345

17. pyruvate:ferredoxin 2-oxidoreductase (CoA-acetylating), EC 1.2.7.-, 1.2.7.1
   H(+) + CO(2) + reduced ferredoxin + acetyl-CoA(4-) ⇌ CoA + oxidized ferredoxin + pyruvate  (intracellular)
   Genes: UM146_00760 or UM146_13035 or UM146_13535 or UM146_20010 or UM146_20425 or UM146_22045 or UM146_23375 or UM146_23380 or UM146_23385 or UM146_10030
   KEGG R01196

18. ATP:pyruvate,water phosphotransferase, EC 2.7.9.2
   H2O + pyruvate + ATP ⇌ 2 H(+) + AMP + phosphoenolpyruvate + phosphate  (intracellular)
   Genes: UM146_08640 or UM146_07880 or UM146_08775 or MetaCyc_GI9Z_1720_MONOMER
   KEGG R00199

19. formate:NADP+ oxidoreductase, EC 1.2.1.2, 1.2.1.43
   formate + NADP(+) ⇌ CO(2) + NADPH  (intracellular)
   Genes: UM146_09655 or UM146_09660 or UM146_09665 or UM146_19690 or UM146_19695 or UM146_19700 or UM146_19705 or UM146_20615 or UM146_20620
   KEGG R00134

20. S-(hydroxymethyl)glutathione dehydrogenase, EC 1.-.-.-, 1.1.1.284
   H(+) + NADH(2-) + S-formylglutathionate(1-) ⇌ S-(hydroxymethyl)glutathione(1-) + NAD(+)  (intracellular)
   Genes: UM146_15565
   KEGG R06983

21. S-(hydroxymethyl)glutathione synthase, EC 4.4.1.22
   formaldehyde + glutathione ⇌ S-(hydroxymethyl)glutathione(1-)  (intracellular)
   KEGG R06982

22. methanol:NAD+ oxidoreductase, EC 1.1.1.244
   H(+) + NADH(2-) + formaldehyde ⇌ methanol + NAD(+)  (intracellular)
   Genes: UM146_08490 or UM146_19970
   KEGG R00605

23. Methanol:oxygen oxidereductase, EC 1.1.3.13
   hydrogen peroxide + formaldehyde ⇌ methanol + dioxygen  (intracellular)
   Genes: UM146_08490 or UM146_19970
   KEGG R00608

24. methanol:ferricytochrome-c oxidoreductase, EC 1.1.2.7
   2 H(+) + 2 ferrocytochrome c + formaldehyde ⇌ methanol + 2 ferricytochrome c  (intracellular)
   Genes: UM146_08490 or UM146_19970
   KEGG R01146

25. O-phospho-L-serine phosphohydrolase, EC 3.1.3.2, 3.1.3.26, 3.1.3.3, 3.1.3.8
   H2O + O-phospho-L-serine ⇌ L-serine + phosphate  (intracellular)
   Genes: UM146_22700 or MetaCyc_GI9Z_4535_MONOMER
   KEGG R00582

26. 5,10-Methylenetetrahydrofolate:glycine hydroxymethyltransferase, EC 2.1.2.1
   (6R)-5,10-methylenetetrahydrofolate + H2O + glycine ⇌ L-serine + (6S)-5,6,7,8-tetrahydrofolate  (intracellular)
   Genes: UM146_03965 or UM146_02000 or MetaCyc_GI9Z_2641_MONOMER or MetaCyc_GI9Z_793_MONOMER
   KEGG R00945

27. 5,10-methylenetetrahydromethanopterin:glycine hydroxymethyltransferase, EC 2.1.2.-, 2.1.2.1
   H2O + glycine + 5,10-methylenetetrahydromethanopterin(3-) ⇌ L-serine + 5,6,7,8-tetrahydromethanopterin(3-)  (intracellular)
   Genes: UM146_03965
   KEGG R09099

28. L-Serine:glyoxylate aminotransferase, EC 2.6.1.45
   L-serine + glyoxylate ⇌ glycine + 3-hydroxypyruvate  (intracellular)
   Genes: UM146_03965
   KEGG R00588

29. acetyl-CoA:phosphate acetyltransferase, EC 2.3.1.8
   CoA + acetyl phosphate(2-) ⇌ acetyl-CoA(4-) + phosphate  (intracellular)
   Genes: UM146_05325 or UM146_22030 or UM146_04385 or MetaCyc_GI9Z_872_MONOMER or MetaCyc_GI9Z_1065_MONOMER
   KEGG R00230

30. Acetate:CoA ligase (AMP-forming), EC 6.2.1.1
   diphosphate(3-) + AMP + acetyl-CoA(4-) ⇌ CoA + acetate + ATP  (intracellular)
   Genes: UM146_20540 or MetaCyc_GI9Z_4103_MONOMER
   KEGG R00235

31. ATP:acetate phosphotransferase, EC 2.7.2.1, 2.7.2.15
   acetyl phosphate(2-) + ADP ⇌ acetate + ATP  (intracellular)
   Genes: UM146_05330 or MetaCyc_GI9Z_1066_MONOMER
   KEGG R00315

32. S-Formylglutathione hydrolase, EC 3.1.2.12
   H2O + S-formylglutathionate(1-) ⇌ H(+) + formate + glutathione  (intracellular)
   Genes: UM146_06020 or UM146_15570 or MetaCyc_GI9Z_1205_MONOMER or MetaCyc_GI9Z_3101_MONOMER
   KEGG R00527

Genes: UM146_01920, UM146_06305, UM146_18445, UM146_18450, MetaCyc_GI9Z_572_MONOMER, MetaCyc_GI9Z_1115_MONOMER, MetaCyc_GI9Z_1652_MONOMER, MetaCyc_GI9Z_3510_MONOMER, MetaCyc_GI9Z_3918_MONOMER, MetaCyc_GI9Z_387_MONOMER, MetaCyc_GI9Z_1258_MONOMER, UM146_02675, MetaCyc_GI9Z_1113_MONOMER, MetaCyc_GI9Z_536_MONOMER, UM146_13880, UM146_18225, UM146_22745, MetaCyc_GI9Z_2757_MONOMER, MetaCyc_GI9Z_3638_MONOMER, MetaCyc_GI9Z_4544_MONOMER, UM146_08530, UM146_19810, UM146_19855, UM146_21420, MetaCyc_GI9Z_1700_MONOMER, MetaCyc_GI9Z_3955_MONOMER, MetaCyc_GI9Z_3964_MONOMER, MetaCyc_GI9Z_4281_MONOMER, UM146_20540, MetaCyc_GI9Z_4103_MONOMER, UM146_00230, MetaCyc_GI9Z_47_MONOMER, UM146_19310, UM146_01965, UM146_02375, UM146_17420, MetaCyc_GI9Z_396_MONOMER, MetaCyc_GI9Z_3480_MONOMER, UM146_13015, MetaCyc_GI9Z_2585_MONOMER, UM146_22700, MetaCyc_GI9Z_4535_MONOMER, UM146_03965, UM146_02000, MetaCyc_GI9Z_2641_MONOMER, MetaCyc_GI9Z_793_MONOMER, UM146_12160, UM146_05325, UM146_22030, UM146_04385, MetaCyc_GI9Z_872_MONOMER, MetaCyc_GI9Z_1065_MONOMER, UM146_05330, MetaCyc_GI9Z_1066_MONOMER, UM146_11060, UM146_11065, UM146_22320, UM146_22325, MetaCyc_GI9Z_2193_MONOMER, MetaCyc_GI9Z_2194_MONOMER, MetaCyc_GI9Z_2195_MONOMER, MetaCyc_GI9Z_4458_MONOMER, MetaCyc_GI9Z_4459_MONOMER, UM146_20035, UM146_17070, UM146_08640, UM146_07880, UM146_08775, MetaCyc_GI9Z_1720_MONOMER, UM146_09655, UM146_09660, UM146_09665, UM146_19690, UM146_19695, UM146_19700, UM146_19705, UM146_20615, UM146_20620, MetaCyc_GI9Z_592_MONOMER, MetaCyc_GI9Z_593_MONOMER, UM146_06020, UM146_15570, MetaCyc_GI9Z_1205_MONOMER, MetaCyc_GI9Z_3101_MONOMER, UM146_15565, UM146_08490, UM146_19970, UM146_00760, UM146_13035, UM146_13535, UM146_20010, UM146_20425, UM146_22045, UM146_23375, UM146_23380, UM146_23385, UM146_10030, MetaCyc_GI9Z_149_MONOMER, MetaCyc_GI9Z_2947_MONOMER, MetaCyc_GI9Z_4465_MONOMER